Fatty acid synthesis in Bacillus cereus HuB13 1
Subsystem of AGORA2 Bacillus cereus HuB13 1, a genome-scale metabolic model of Bacillus cereus HuB13 1, version 2.01. It holds 127 reactions and 39 genes.

1. 2-methylpropionyl-ACPmalonyl-[acyl-carrier-protein] C-acyltransferase (decarboxylating) (3OAS2M3), EC 2.3.1.41
   2-methylpropionyl-ACP,isobutyryl-ACP + H+ + Malonyl-[acyl-carrier protein] -> 4-methyl-3-oxo-pentanoyl-ACP + acyl carrier protein + CO2  (cytosol)
   Genes: IGG_RS05535 and (IGG_RS05540 or IGG_RS03405)

2. 4-methyl-3-oxo-pentanoyl-ACPNADP+ oxidoreductase (3OAR4M5), EC 1.1.1.100
   4-methyl-3-oxo-pentanoyl-ACP + H+ + NADPH <-> 4-methyl-3-hydroxy-pentanoyl-ACP + NADP+  (cytosol)
   Genes: IGG_RS26675 or IGG_RS03965 or IGG_RS23565 or IGG_RS22730 or IGG_RS09100 or IGG_RS21220 or IGG_RS31760

3. 3-methylbutanoyl-ACPmalonyl-[acyl-carrier-protein] C-acyltransferase (decarboxylating) (3OAS3M4), EC 2.3.1.41
   3-methylbutanoyl-ACP,isovaleryl-ACP + H+ + Malonyl-[acyl-carrier protein] -> 5-methyl-3-oxo-hexanoyl-ACP + acyl carrier protein + CO2  (cytosol)
   Genes: IGG_RS05535 and (IGG_RS03405 or IGG_RS05540)

4. 5-methyl-3-oxo-hexanoyl-ACPNADP+ oxidoreductase (3OAR5M6), EC 1.1.1.100
   5-methyl-3-oxo-hexanoyl-ACP + H+ + NADPH <-> 5-methyl-3-hydroxy-hexanoyl-ACP + NADP+  (cytosol)
   Genes: IGG_RS21220 or IGG_RS31760 or IGG_RS03965 or IGG_RS26675 or IGG_RS23565 or IGG_RS22730 or IGG_RS09100

5. 5-methyl-3-hydroxy-hexanoyl-ACP hydro-lyase (3HAD5M6), EC 4.2.1.59
   5-methyl-3-hydroxy-hexanoyl-ACP -> 5-methyl-trans-hex-2-enoyl-ACP + H2O  (cytosol)

6. 5-methyl-trans-hex-2-enoyl-ACPNAD+ oxidoreductase (A-specific) (EAR5M6x), EC 1.3.1.9
   5-methyl-trans-hex-2-enoyl-ACP + H+ + NADH -> 5-methyl-hexanoyl-ACP + NAD+  (cytosol)
   Genes: IGG_RS05765

7. 5-methyl-hexanoyl-ACPmalonyl-[acyl-carrier-protein] C-acyltransferase (decarboxylating) (3OAS5M6), EC 2.3.1.41
   5-methyl-hexanoyl-ACP + H+ + Malonyl-[acyl-carrier protein] -> 7-methyl-3-oxo-octanoyl-ACP + acyl carrier protein + CO2  (cytosol)
   Genes: (IGG_RS05540 or IGG_RS03405) and IGG_RS05535

8. 7-methyl-3-oxo-octanoyl-ACPNADP+ oxidoreductase (3OAR7M8), EC 1.1.1.100
   7-methyl-3-oxo-octanoyl-ACP + H+ + NADPH <-> 7-methyl-3-hydroxy-octanoyl-ACP + NADP+  (cytosol)
   Genes: IGG_RS09100 or IGG_RS22730 or IGG_RS26675 or IGG_RS23565 or IGG_RS03965 or IGG_RS31760 or IGG_RS21220

9. 7-methyl-3-hydroxy-octanoyl-ACP hydro-lyase (3HAD7M8), EC 4.2.1.59
   7-methyl-3-hydroxy-octanoyl-ACP -> 7-methyl-trans-oct-2-enoyl-ACP + H2O  (cytosol)

10. 7-methyl-trans-oct-2-enoyl-ACPNAD+ oxidoreductase (A-specific) (EAR7M8x), EC 1.3.1.9
   7-methyl-trans-oct-2-enoyl-ACP + H+ + NADH -> 7-methyl-octanoyl-ACP + NAD+  (cytosol)
   Genes: IGG_RS05765

11. 7-methyl-octanoyl-ACPmalonyl-[acyl-carrier-protein] C-acyltransferase (decarboxylating) (3OAS7M8), EC 2.3.1.41
   7-methyl-octanoyl-ACP + H+ + Malonyl-[acyl-carrier protein] -> 9-methyl-3-oxo-decanoyl-ACP + acyl carrier protein + CO2  (cytosol)
   Genes: IGG_RS05535 and (IGG_RS03405 or IGG_RS05540)

12. 9-methyl-3-oxo-decanoyl-ACPNADP+ oxidoreductase (3OAR9M10), EC 1.1.1.100
   9-methyl-3-oxo-decanoyl-ACP + H+ + NADPH <-> 9-methyl-3-hydroxy-decanoyl-ACP + NADP+  (cytosol)
   Genes: IGG_RS21220 or IGG_RS31760 or IGG_RS03965 or IGG_RS26675 or IGG_RS23565 or IGG_RS09100 or IGG_RS22730

13. 9-methyl-3-hydroxy-decanoyl-ACP hydro-lyase (3HAD9M10), EC 4.2.1.59
   9-methyl-3-hydroxy-decanoyl-ACP -> 9-methyl-trans-dec-2-enoyl-ACP + H2O  (cytosol)

14. 9-methyl-trans-dec-2-enoyl-ACPNAD+ oxidoreductase (A-specific) (EAR9M10x), EC 1.3.1.9
   9-methyl-trans-dec-2-enoyl-ACP + H+ + NADH -> 9-methyl-decanoyl-ACP + NAD+  (cytosol)
   Genes: IGG_RS05765

15. 9-methyl-decanoyl-ACPmalonyl-[acyl-carrier-protein] C-acyltransferase (decarboxylating) (3OAS9M10), EC 2.3.1.41
   9-methyl-decanoyl-ACP + H+ + Malonyl-[acyl-carrier protein] -> 11-methyl-3-oxo-dodecanoyl-ACP + acyl carrier protein + CO2  (cytosol)
   Genes: (IGG_RS05540 or IGG_RS03405) and IGG_RS05535

16. 11-methyl-3-oxo-dodecanoyl-ACPNADP+ oxidoreductase (3OAR11M12), EC 1.1.1.100
   11-methyl-3-oxo-dodecanoyl-ACP + H+ + NADPH <-> 11-methyl-3-hydroxy-dodecanoyl-ACP + NADP+  (cytosol)
   Genes: IGG_RS22730 or IGG_RS09100 or IGG_RS26675 or IGG_RS03965 or IGG_RS23565 or IGG_RS21220 or IGG_RS31760

17. 11-methyl-3-hydroxy-dodecanoyl-ACP hydro-lyase (3HAD11M12), EC 4.2.1.59
   11-methyl-3-hydroxy-dodecanoyl-ACP -> 11-methyl-trans-dodec-2-enoyl-ACP + H2O  (cytosol)

18. 11-methyl-trans-dodec-2-enoyl-ACPNAD+ oxidoreductase (A-specific) (EAR11M12x), EC 1.3.1.9
   11-methyl-trans-dodec-2-enoyl-ACP + H+ + NADH -> 11-methyl-dodecanoyl-ACP + NAD+  (cytosol)
   Genes: IGG_RS05765

19. 11-methyl-dodecanoyl-ACPmalonyl-[acyl-carrier-protein] C-acyltransferase (decarboxylating) (3OAS11M12), EC 2.3.1.41
   11-methyl-dodecanoyl-ACP + H+ + Malonyl-[acyl-carrier protein] -> 13-methyl-3-oxo-tetra-decanoyl-ACP + acyl carrier protein + CO2  (cytosol)
   Genes: (IGG_RS03405 or IGG_RS05540) and IGG_RS05535

20. 13-methyl-3-oxo-tetra-decanoyl-ACPNADP+ oxidoreductase (3OAR13M14), EC 1.1.1.100
   13-methyl-3-oxo-tetra-decanoyl-ACP + H+ + NADPH <-> 13-methyl-3-hydroxy-tetra-decanoyl-ACP + NADP+  (cytosol)
   Genes: IGG_RS09100 or IGG_RS22730 or IGG_RS26675 or IGG_RS03965 or IGG_RS23565 or IGG_RS21220 or IGG_RS31760

21. 13-methyl-3-hydroxy-tetra-decanoyl-ACP hydro-lyase (3HAD13M14), EC 4.2.1.59
   13-methyl-3-hydroxy-tetra-decanoyl-ACP -> 13-methyl-trans-tetra-dec-2-enoyl-ACP + H2O  (cytosol)

22. 13-methyl-trans-tetra-dec-2-enoyl-ACPNAD+ oxidoreductase (A-specific) (EAR13M14x), EC 1.3.1.9
   13-methyl-trans-tetra-dec-2-enoyl-ACP + H+ + NADH -> 13-methyl-tetra-decanoyl-ACP + NAD+  (cytosol)
   Genes: IGG_RS05765

23. 13-methyl-tetra-decanoyl-ACPmalonyl-[acyl-carrier-protein] C-acyltransferase (decarboxylating) (3OAS13M14), EC 2.3.1.41
   13-methyl-tetra-decanoyl-ACP + H+ + Malonyl-[acyl-carrier protein] -> 15-methyl-3-oxo-hexa-decanoyl-ACP + acyl carrier protein + CO2  (cytosol)
   Genes: IGG_RS05535 and (IGG_RS03405 or IGG_RS05540)

24. 15-methyl-3-oxo-hexa-decanoyl-ACPNADP+ oxidoreductase (3OAR15M16), EC 1.1.1.100
   15-methyl-3-oxo-hexa-decanoyl-ACP + H+ + NADPH <-> 15-methyl-3-hydroxy-hexa-decanoyl-ACP + NADP+  (cytosol)
   Genes: IGG_RS21220 or IGG_RS31760 or IGG_RS09100 or IGG_RS22730 or IGG_RS26675 or IGG_RS03965 or IGG_RS23565

25. 15-methyl-3-hydroxy-hexa-decanoyl-ACP hydro-lyase (3HAD15M16), EC 4.2.1.59
   15-methyl-3-hydroxy-hexa-decanoyl-ACP -> 15-methyl-trans-hexa-dec-2-enoyl-ACP + H2O  (cytosol)

26. 15-methyl-trans-hexa-dec-2-enoyl-ACPNAD+ oxidoreductase (A-specific) (EAR15M16x), EC 1.3.1.9
   15-methyl-trans-hexa-dec-2-enoyl-ACP + H+ + NADH -> 15-methyl-hexa-decanoyl-ACP + NAD+  (cytosol)
   Genes: IGG_RS05765

27. 4-methyl-3-oxo-hexanoyl-ACPmalonyl-[acyl-carrier-protein] C-acyltransferase (decarboxylating) (3OAS4M3O6), EC 2.3.1.41
   2-methylbutanoyl-ACP,2-methylbutyryl-ACP + H+ + Malonyl-[acyl-carrier protein] -> 4-methyl-3-oxo-hexanoyl-ACP + acyl carrier protein + CO2  (cytosol)
   Genes: IGG_RS05535 and (IGG_RS03405 or IGG_RS05540)

28. 4-methyl-3-oxo-hexanoyl-ACPNADP+ oxidoreductase (3OAR4M6), EC 1.1.1.100
   4-methyl-3-oxo-hexanoyl-ACP + H+ + NADPH <-> 4-methyl-3-hydroxy-hexanoyl-ACP + NADP+  (cytosol)
   Genes: IGG_RS21220 or IGG_RS31760 or IGG_RS03965 or IGG_RS26675 or IGG_RS23565 or IGG_RS22730 or IGG_RS09100

29. 4-methyl-3-hydroxy-hexanoyl-ACP hydro-lyase (3HAD4M6), EC 4.2.1.59
   4-methyl-3-hydroxy-hexanoyl-ACP -> 4-methyl-trans-hex-2-enoyl-ACP + H2O  (cytosol)

30. 4-methyl-trans-hex-2-enoyl-ACPNAD+ oxidoreductase (A-specific) (EAR4M6x), EC 1.3.1.9
   4-methyl-trans-hex-2-enoyl-ACP + H+ + NADH -> 4-methyl-hexanoyl-ACP + NAD+  (cytosol)
   Genes: IGG_RS05765

31. 4-methyl-hexanoyl-ACPmalonyl-[acyl-carrier-protein] C-acyltransferase (decarboxylating) (3OAS4M6), EC 2.3.1.41
   4-methyl-hexanoyl-ACP + H+ + Malonyl-[acyl-carrier protein] -> 6-methyl-3-oxo-octanoyl-ACP + acyl carrier protein + CO2  (cytosol)
   Genes: IGG_RS05535 and (IGG_RS05540 or IGG_RS03405)

32. 6-methyl-3-oxo-octanoyl-ACPNADP+ oxidoreductase (3OAR6M8), EC 1.1.1.100
   6-methyl-3-oxo-octanoyl-ACP + H+ + NADPH <-> 6-methyl-3-hydroxy-octanoyl-ACP + NADP+  (cytosol)
   Genes: IGG_RS23565 or IGG_RS26675 or IGG_RS03965 or IGG_RS22730 or IGG_RS09100 or IGG_RS21220 or IGG_RS31760

33. 6-methyl-3-hydroxy-octanoyl-ACP hydro-lyase (3HAD6M8), EC 4.2.1.59
   6-methyl-3-hydroxy-octanoyl-ACP -> 6-methyl-trans-oct-2-enoyl-ACP + H2O  (cytosol)

34. 6-methyl-trans-oct-2-enoyl-ACPNAD+ oxidoreductase (A-specific) (EAR6M8x), EC 1.3.1.9
   6-methyl-trans-oct-2-enoyl-ACP + H+ + NADH -> 6-methyl-octanoyl-ACP + NAD+  (cytosol)
   Genes: IGG_RS05765

35. 6-methyl-octanoyl-ACPmalonyl-[acyl-carrier-protein] C-acyltransferase (decarboxylating) (3OAS6M8), EC 2.3.1.41
   6-methyl-octanoyl-ACP + H+ + Malonyl-[acyl-carrier protein] -> 8-methyl-3-oxo-decanoyl-ACP + acyl carrier protein + CO2  (cytosol)
   Genes: (IGG_RS05540 or IGG_RS03405) and IGG_RS05535

36. 8-methyl-3-oxo-decanoyl-ACPNADP+ oxidoreductase (3OAR8M10), EC 1.1.1.100
   8-methyl-3-oxo-decanoyl-ACP + H+ + NADPH <-> 8-methyl-3-hydroxy-decanoyl-ACP + NADP+  (cytosol)
   Genes: IGG_RS22730 or IGG_RS09100 or IGG_RS26675 or IGG_RS23565 or IGG_RS03965 or IGG_RS21220 or IGG_RS31760

37. 8-methyl-3-hydroxy-decanoyl-ACP hydro-lyase (3HAD8M10), EC 4.2.1.59
   8-methyl-3-hydroxy-decanoyl-ACP -> 8-methyl-trans-dec-2-enoyl-ACP + H2O  (cytosol)

38. 8-methyl-trans-dec-2-enoyl-ACPNAD+ oxidoreductase (A-specific) (EAR8M10x), EC 1.3.1.9
   8-methyl-trans-dec-2-enoyl-ACP + H+ + NADH -> 8-methyl-decanoyl-ACP + NAD+  (cytosol)
   Genes: IGG_RS05765

39. 8-methyl-decanoyl-ACPmalonyl-[acyl-carrier-protein] C-acyltransferase (decarboxylating) (3OAS8M10), EC 2.3.1.41
   8-methyl-decanoyl-ACP + H+ + Malonyl-[acyl-carrier protein] -> 10-methyl-3-oxo-dodecanoyl-ACP + acyl carrier protein + CO2  (cytosol)
   Genes: IGG_RS05535 and (IGG_RS05540 or IGG_RS03405)

40. 10-methyl-3-oxo-dodecanoyl-ACPNADP+ oxidoreductase (3OAR10M12), EC 1.1.1.100
   10-methyl-3-oxo-dodecanoyl-ACP + H+ + NADPH <-> 10-methyl-3-hydroxy-dodecanoyl-ACP + NADP+  (cytosol)
   Genes: IGG_RS09100 or IGG_RS22730 or IGG_RS26675 or IGG_RS23565 or IGG_RS03965 or IGG_RS31760 or IGG_RS21220

41. 10-methyl-3-hydroxy-dodecanoyl-ACP hydro-lyase (3HAD10M12), EC 4.2.1.59
   10-methyl-3-hydroxy-dodecanoyl-ACP -> 10-methyl-trans-dodec-2-enoyl-ACP + H2O  (cytosol)

42. 10-methyl-trans-dodec-2-enoyl-ACPNAD+ oxidoreductase (A-specific) (EAR10M12x), EC 1.3.1.9
   10-methyl-trans-dodec-2-enoyl-ACP + H+ + NADH -> 10-methyl-dodecanoyl-ACP + NAD+  (cytosol)
   Genes: IGG_RS05765

43. 10-methyl-dodecanoyl-ACPmalonyl-[acyl-carrier-protein] C-acyltransferase (decarboxylating) (3OAS10M12), EC 2.3.1.41
   10-methyl-dodecanoyl-ACP + H+ + Malonyl-[acyl-carrier protein] -> 12-methyl-3-oxo-tetra-decanoyl-ACP + acyl carrier protein + CO2  (cytosol)
   Genes: (IGG_RS03405 or IGG_RS05540) and IGG_RS05535

44. 12-methyl-3-oxo-tetra-decanoyl-ACPNADP+ oxidoreductase (3OAR12M14), EC 1.1.1.100
   12-methyl-3-oxo-tetra-decanoyl-ACP + H+ + NADPH <-> 12-methyl-3-hydroxy-tetra-decanoyl-ACP + NADP+  (cytosol)
   Genes: IGG_RS22730 or IGG_RS09100 or IGG_RS03965 or IGG_RS26675 or IGG_RS23565 or IGG_RS31760 or IGG_RS21220

45. 12-methyl-3-hydroxy-tetra-decanoyl-ACP hydro-lyase (3HAD12M14), EC 4.2.1.59
   12-methyl-3-hydroxy-tetra-decanoyl-ACP -> 12-methyl-trans-tetra-dec-2-enoyl-ACP + H2O  (cytosol)

46. 12-methyl-trans-tetra-dec-2-enoyl-ACPNAD+ oxidoreductase (A-specific) (EAR12M14x), EC 1.3.1.9
   12-methyl-trans-tetra-dec-2-enoyl-ACP + H+ + NADH -> 12-methyl-tetra-decanoyl-ACP + NAD+  (cytosol)
   Genes: IGG_RS05765

47. 12-methyl-tetra-decanoyl-ACPmalonyl-[acyl-carrier-protein] C-acyltransferase (decarboxylating) (3OAS12M14), EC 2.3.1.41
   12-methyl-tetra-decanoyl-ACP + H+ + Malonyl-[acyl-carrier protein] -> 14-methyl-3-oxo-hexa-decanoyl-ACP + acyl carrier protein + CO2  (cytosol)
   Genes: IGG_RS05535 and (IGG_RS05540 or IGG_RS03405)

48. 14-methyl-3-oxo-hexa-decanoyl-ACPNADP+ oxidoreductase (3OAR14M16), EC 1.1.1.100
   14-methyl-3-oxo-hexa-decanoyl-ACP + H+ + NADPH <-> 14-methyl-3-hydroxy-hexa-decanoyl-ACP + NADP+  (cytosol)
   Genes: IGG_RS22730 or IGG_RS09100 or IGG_RS26675 or IGG_RS03965 or IGG_RS23565 or IGG_RS21220 or IGG_RS31760

49. 14-methyl-3-hydroxy-hexa-decanoyl-ACP hydro-lyase (3HAD14M16), EC 4.2.1.59
   14-methyl-3-hydroxy-hexa-decanoyl-ACP -> 14-methyl-trans-hexa-dec-2-enoyl-ACP + H2O  (cytosol)

50. 14-methyl-trans-hexa-dec-2-enoyl-ACPNAD+ oxidoreductase (A-specific) (EAR14M16x), EC 1.3.1.9
   14-methyl-trans-hexa-dec-2-enoyl-ACP + H+ + NADH -> 14-methyl-hexa-decanoyl-ACP + NAD+  (cytosol)
   Genes: IGG_RS05765

51. 10-methyl-trans-undec-2-enoyl-ACPNAD+ oxidoreductase (A-specific) (EAR10M11x), EC 1.3.1.9
   10-methyl-trans-undec-2-enoyl-ACP + H+ + NADH -> 10-methyl-undecanoyl-ACP + NAD+  (cytosol)
   Genes: IGG_RS05765

52. 10-methyl-undecanoyl-ACPmalonyl-[acyl-carrier-protein] C-acyltransferase (decarboxylating) (3OAS10M11), EC 2.3.1.41
   10-methyl-undecanoyl-ACP + H+ + Malonyl-[acyl-carrier protein] -> 12-methyl-3-oxo-tridecanoyl-ACP + acyl carrier protein + CO2  (cytosol)
   Genes: (IGG_RS05540 or IGG_RS03405) and IGG_RS05535

53. 12-methyl-3-oxo-tridecanoyl-ACPNADP+ oxidoreductase (3OAR12M13), EC 1.1.1.100
   12-methyl-3-oxo-tridecanoyl-ACP + H+ + NADPH <-> 12-methyl-3-hydroxy-tridecanoyl-ACP + NADP+  (cytosol)
   Genes: IGG_RS09100 or IGG_RS22730 or IGG_RS23565 or IGG_RS26675 or IGG_RS03965 or IGG_RS31760 or IGG_RS21220

54. 12-methyl-trans-tridec-2-enoyl-ACPNAD+ oxidoreductase (A-specific) (EAR12M13x), EC 1.3.1.9
   12-methyl-trans-tridec-2-enoyl-ACP + H+ + NADH -> 12-methyl-tridecanoyl-ACP + NAD+  (cytosol)
   Genes: IGG_RS05765

55. 12-methyl-tridecanoyl-ACPmalonyl-[acyl-carrier-protein] C-acyltransferase (decarboxylating) (3OAS12M13), EC 2.3.1.41
   12-methyl-tridecanoyl-ACP + H+ + Malonyl-[acyl-carrier protein] -> 14-methyl-3-oxo-pentadecanoyl-ACP + acyl carrier protein + CO2  (cytosol)
   Genes: IGG_RS05535 and (IGG_RS05540 or IGG_RS03405)

56. 14-methyl-3-oxo-pentadecanoyl-ACPNADP+ oxidoreductase (3OAR14M15), EC 1.1.1.100
   14-methyl-3-oxo-pentadecanoyl-ACP + H+ + NADPH <-> 14-methyl-3-hydroxy-pentadecanoyl-ACP + NADP+  (cytosol)
   Genes: IGG_RS03965 or IGG_RS26675 or IGG_RS23565 or IGG_RS22730 or IGG_RS09100 or IGG_RS21220 or IGG_RS31760

57. 14-methyl-trans-pentadec-2-enoyl-ACPNAD+ oxidoreductase (A-specific) (EAR14M15x), EC 1.3.1.9
   14-methyl-trans-pentadec-2-enoyl-ACP + H+ + NADH -> 14-methyl-pentadecanoyl-ACP + NAD+  (cytosol)
   Genes: IGG_RS05765

58. 4-methyl-trans-pent-2-enoyl-ACPNAD+ oxidoreductase (A-specific) (EAR4M5x), EC 1.3.1.9
   4-methyl-trans-pent-2-enoyl-ACP + H+ + NADH -> 4-methyl-pentanoyl-ACP + NAD+  (cytosol)
   Genes: IGG_RS05765

59. 4-methyl-pentanoyl-ACPmalonyl-[acyl-carrier-protein] C-acyltransferase (decarboxylating) (3OAS4M5), EC 2.3.1.41
   4-methyl-pentanoyl-ACP + H+ + Malonyl-[acyl-carrier protein] -> 6-methyl-3-oxo-heptanoyl-ACP + acyl carrier protein + CO2  (cytosol)
   Genes: (IGG_RS05540 or IGG_RS03405) and IGG_RS05535

60. 6-methyl-3-oxo-heptanoyl-ACPNADP+ oxidoreductase (3OAR6M7), EC 1.1.1.100
   6-methyl-3-oxo-heptanoyl-ACP + H+ + NADPH <-> 6-methyl-3-hydroxy-heptanoyl-ACP + NADP+  (cytosol)
   Genes: IGG_RS26675 or IGG_RS03965 or IGG_RS23565 or IGG_RS09100 or IGG_RS22730 or IGG_RS21220 or IGG_RS31760

61. 6-methyl-trans-hept-2-enoyl-ACPNAD+ oxidoreductase (A-specific) (EAR6M7x), EC 1.3.1.9
   6-methyl-trans-hept-2-enoyl-ACP + H+ + NADH -> 6-methyl-heptanoyl-ACP + NAD+  (cytosol)
   Genes: IGG_RS05765

62. 6-methyl-heptanoyl-ACPmalonyl-[acyl-carrier-protein] C-acyltransferase (decarboxylating) (3OAS6M7), EC 2.3.1.41
   6-methyl-heptanoyl-ACP + H+ + Malonyl-[acyl-carrier protein] -> 8-methyl-3-oxo-nonanoyl-ACP + acyl carrier protein + CO2  (cytosol)
   Genes: IGG_RS05535 and (IGG_RS03405 or IGG_RS05540)

63. 8-methyl-3-oxo-nonanoyl-ACPNADP+ oxidoreductase (3OAR8M9), EC 1.1.1.100
   8-methyl-3-oxo-nonanoyl-ACP + H+ + NADPH <-> 8-methyl-3-hydroxy-nonanoyl-ACP + NADP+  (cytosol)
   Genes: IGG_RS26675 or IGG_RS23565 or IGG_RS03965 or IGG_RS09100 or IGG_RS22730 or IGG_RS31760 or IGG_RS21220

64. 8-methyl-trans-non-2-enoyl-ACPNAD+ oxidoreductase (A-specific) (EAR8M9x), EC 1.3.1.9
   8-methyl-trans-non-2-enoyl-ACP + H+ + NADH -> 8-methyl-nonanoyl-ACP + NAD+  (cytosol)
   Genes: IGG_RS05765

65. 8-methyl-nonanoyl-ACPmalonyl-[acyl-carrier-protein] C-acyltransferase (decarboxylating) (3OAS8M9), EC 2.3.1.41
   8-methyl-nonanoyl-ACP + H+ + Malonyl-[acyl-carrier protein] -> 10-methyl-3-oxo-undecanoyl-ACP + acyl carrier protein + CO2  (cytosol)
   Genes: IGG_RS05535 and (IGG_RS03405 or IGG_RS05540)

66. 10-methyl-3-oxo-undecanoyl-ACPNADP+ oxidoreductase (3OAR10M11), EC 1.1.1.100
   10-methyl-3-oxo-undecanoyl-ACP + H+ + NADPH <-> 10-methyl-3-hydroxy-undecanoyl-ACP + NADP+  (cytosol)
   Genes: IGG_RS22730 or IGG_RS09100 or IGG_RS26675 or IGG_RS03965 or IGG_RS23565 or IGG_RS31760 or IGG_RS21220

67. 3-hydroxyacyl-CoA dehydratase (3-hydroxyisobutyryl-CoA) (ECOAH12), EC 4.2.1.17
   2-Methylprop-2-enoyl-CoA + H2O -> (S)-3-Hydroxyisobutyryl-CoA  (cytosol)
   Genes: WP_000025015.1 or WP_000911292.1 or WP_000776359.1 or IGG_RS26155 or WP_000454180.1 or WP_000914181.1

68. 3-hydroxyacyl-CoA ((R)-3-hydroxybutanoyl-CoA) (ECOAH1R), EC 4.2.1.55
   (R)-3-hydroxybutanoyl-CoA(4-) <-> crotonoyl-CoA(4-) + H2O  (cytosol)
   Genes: IGG_RS06235 or IGG_RS02950 or WP_000939798.1 or WP_001067916.1

69. 3-hydroxyacyl-CoA dehydratase (3-hydroxybutanoyl-CoA) (ECOAH1), EC 4.2.1.17
   (S)-3-hydroxybutanoyl-CoA(4-) <-> crotonoyl-CoA(4-) + H2O  (cytosol)
   Genes: IGG_RS26155 or WP_000914181.1 or WP_000454180.1 or WP_000025015.1 or WP_000911292.1 or WP_000776359.1

70. 2-Methylprop-2-enoyl-CoA (2-Methylbut-2-enoyl-CoA) (ECOAH9), EC 4.2.1.17
   2-methylcrotonoyl-CoA(4-) + H2O <-> (2S,3S)-3-hydroxy-2-methylbutanoyl-CoA(4-)  (cytosol)
   Genes: (IGG_RS26155 or WP_000914181.1 or WP_000454180.1 or WP_000911292.1 or WP_000025015.1 or WP_000776359.1) or IGG_RS28530

71. 3-hydroxyacyl-CoA dehydrogenase (2-Methylacetoacetyl-CoA) (HACD9), EC 1.1.1.35
   (2S,3S)-3-hydroxy-2-methylbutanoyl-CoA(4-) + NAD+ <-> 2-methylacetoacetyl-CoA(4-) + H+ + NADH  (cytosol)
   Genes: ((WP_000486378.1 or IGG_RS28530) and IGG_RS28530) or (WP_000486378.1 or IGG_RS28530)

72. Fatty-Acid- Coenzyme A Ligase (Tetradecanoate) (FACOAL140i), EC 6.2.1.3
   ATP + CoA + tetradecanoate (n-C14:0) -> AMP + Diphosphate + Tetradecanoyl-CoA (n-C14:0CoA)  (cytosol)
   Genes: IGG_RS04110 or IGG_RS14210 or WP_001055200.1 or IGG_RS14200 or IGG_RS14175 or IGG_RS15500 or IGG_RS21600 or WP_000281980.1 or IGG_RS14560 or IGG_RS02910 or WP_000414742.1 or IGG_RS26165 or IGG_RS14100 or WP_000980175.1 or IGG_RS14130

73. C160 Fatty Acid Activation (FACOAL160i), EC 6.2.1.3
   ATP + CoA + Hexadecanoate (n-C16:0) -> AMP + Palmitoyl-CoA (n-C16:0CoA) + Diphosphate  (cytosol)
   Genes: (IGG_RS02910 or IGG_RS14560 or WP_000281980.1 or IGG_RS21600 or IGG_RS15500 or IGG_RS14175 or IGG_RS14130 or WP_000980175.1 or IGG_RS14100 or WP_000414742.1 or IGG_RS26165 or IGG_RS04110 or IGG_RS14200 or IGG_RS14210 or WP_001055200.1) or IGG_RS16450

74. Fatty-Acid- Coenzyme A Ligase (Hexadecenoate) (FACOAL161)
   ATP + CoA + Hexadecenoate (n-C16:1) <-> AMP + Hexadecenoyl-CoA (n-C16:1CoA) + Diphosphate  (cytosol)
   Genes: WP_000281980.1 or IGG_RS02910 or IGG_RS14560 or IGG_RS14175 or IGG_RS15500 or IGG_RS21600 or WP_000980175.1 or IGG_RS14130 or WP_000414742.1 or IGG_RS26165 or IGG_RS14100 or IGG_RS04110 or IGG_RS14200 or WP_001055200.1 or IGG_RS14210

75. C180 Fatty Acid Activation (FACOAL180i), EC 6.2.1.3
   ATP + CoA + octadecanoate (n-C18:0) -> AMP + Diphosphate + Stearoyl-CoA (n-C18:0CoA)  (cytosol)
   Genes: IGG_RS04110 or WP_001055200.1 or IGG_RS14210 or IGG_RS14200 or IGG_RS15500 or IGG_RS14175 or IGG_RS21600 or WP_000281980.1 or IGG_RS02910 or IGG_RS14560 or WP_000414742.1 or IGG_RS26165 or IGG_RS14100 or WP_000980175.1 or IGG_RS14130

76. C181 Fatty Acid Activation (FACOAL181i), EC 6.2.1.3
   ATP + CoA + octadecenoate (n-C18:1) -> AMP + Octadecenoyl-CoA (n-C18:1CoA) + Diphosphate  (cytosol)
   Genes: IGG_RS14130 or WP_000980175.1 or WP_000414742.1 or IGG_RS26165 or IGG_RS14100 or IGG_RS14560 or IGG_RS02910 or WP_000281980.1 or IGG_RS21600 or IGG_RS15500 or IGG_RS14175 or IGG_RS14200 or IGG_RS14210 or WP_001055200.1 or IGG_RS04110

77. fatty-acid--CoA ligase (ANTEISO15) (FACOALAI15), EC 6.2.1.3
   ATP + CoA + Fatty acid (Anteiso-C15:0) <-> fa4coa,Anteiso-C15:0 CoA Anteisopentadecanoyl-CoA + AMP + Diphosphate  (cytosol)
   Genes: IGG_RS14130 or WP_000980175.1 or WP_000414742.1 or IGG_RS14100 or IGG_RS26165 or IGG_RS14560 or IGG_RS02910 or WP_000281980.1 or IGG_RS21600 or IGG_RS15500 or IGG_RS14175 or IGG_RS14200 or WP_001055200.1 or IGG_RS14210 or IGG_RS04110

78. fatty-acid--CoA ligase (ANTEISO17) (FACOALAI17), EC 6.2.1.3
   ATP + CoA + Fatty acid (Anteiso-C17:0) <-> fa12coa,Anteiso-C17:0 CoA Anteisoheptadecanoyl-CoA + AMP + Diphosphate  (cytosol)
   Genes: IGG_RS21600 or IGG_RS15500 or IGG_RS14175 or IGG_RS14560 or IGG_RS02910 or WP_000281980.1 or WP_000414742.1 or IGG_RS26165 or IGG_RS14100 or IGG_RS14130 or WP_000980175.1 or IGG_RS04110 or WP_001055200.1 or IGG_RS14210 or IGG_RS14200

79. fatty-acid--CoA ligase (ISO14) (FACOALI14), EC 6.2.1.3
   ATP + CoA + Fatty acid (Iso-C14:0) <-> AMP + fa1coa,Iso-C14:0 CoA Isotetradecanoyl-CoA + Diphosphate  (cytosol)
   Genes: IGG_RS04110 or WP_001055200.1 or IGG_RS14210 or IGG_RS14200 or IGG_RS21600 or IGG_RS15500 or IGG_RS14175 or IGG_RS02910 or IGG_RS14560 or WP_000281980.1 or WP_000414742.1 or IGG_RS14100 or IGG_RS26165 or IGG_RS14130 or WP_000980175.1

80. fatty-acid--CoA ligase (ISO15) (FACOALI15), EC 6.2.1.3
   ATP + CoA + Fatty acid (Iso-C15:0) <-> AMP + fa3coa,Iso-C15:0 CoA Isopentadecanoyl-CoA + Diphosphate  (cytosol)
   Genes: WP_000414742.1 or IGG_RS14100 or IGG_RS26165 or IGG_RS14130 or WP_000980175.1 or IGG_RS21600 or IGG_RS15500 or IGG_RS14175 or IGG_RS14560 or IGG_RS02910 or WP_000281980.1 or WP_001055200.1 or IGG_RS14210 or IGG_RS14200 or IGG_RS04110

81. fatty-acid--CoA ligase (ISO16) (FACOALI16), EC 6.2.1.3
   ATP + CoA + Fatty acid (iso-C16:0) <-> AMP + fa6coa,Iso-C16:0 CoA Isohexadecanoyl-CoA + Diphosphate  (cytosol)
   Genes: IGG_RS21600 or IGG_RS15500 or IGG_RS14175 or IGG_RS14560 or IGG_RS02910 or WP_000281980.1 or IGG_RS26165 or WP_000414742.1 or IGG_RS14100 or IGG_RS14130 or WP_000980175.1 or IGG_RS04110 or IGG_RS14210 or WP_001055200.1 or IGG_RS14200

82. fatty-acid--CoA ligase (ISO17) (FACOALI17), EC 6.2.1.3
   ATP + CoA + Fatty acid (Iso-C17:0) <-> AMP + fa11coa, Iso-C17:0 CoA Isoheptadecanoyl-CoA + Diphosphate  (cytosol)
   Genes: IGG_RS21600 or IGG_RS15500 or IGG_RS14175 or IGG_RS02910 or IGG_RS14560 or WP_000281980.1 or WP_000414742.1 or IGG_RS14100 or IGG_RS26165 or IGG_RS14130 or WP_000980175.1 or IGG_RS04110 or WP_001055200.1 or IGG_RS14210 or IGG_RS14200

83. 3-hydroxyacyl-CoA dehydrogenase (acetoacetyl-CoA) (HACD1), EC 1.1.1.35
   Acetoacetyl-CoA + H+ + NADH <-> (S)-3-hydroxybutanoyl-CoA(4-) + NAD+  (cytosol)
   Genes: ((IGG_RS28530 or WP_000486378.1) and IGG_RS28530) or (IGG_RS28530 or WP_000486378.1)

84. 3-hydroxyacyl-CoA dehydrogenase (3-oxohexanoyl-CoA) (HACD2), EC 1.1.1.35
   3-Oxohexanoyl-CoA + H+ + NADH <-> (S)-3-Hydroxyhexanoyl-CoA + NAD+  (cytosol)
   Genes: ((IGG_RS28530 or WP_000486378.1) and IGG_RS28530) or (IGG_RS28530 or WP_000486378.1)

85. 3-hydroxyacyl-CoA dehydrogenase (3-oxooctanoyl-CoA) (HACD3), EC 1.1.1.35
   3-Oxooctanoyl-CoA + H+ + NADH <-> (S)-3-Hydroxyoctanoyl-CoA + NAD+  (cytosol)
   Genes: ((IGG_RS28530 or WP_000486378.1) and IGG_RS28530) or (WP_000486378.1 or IGG_RS28530)

86. 3-hydroxyacyl-CoA dehydratase (3-hydroxyoctanoyl-CoA) (ECOAH3), EC 4.2.1.17
   (S)-3-Hydroxyoctanoyl-CoA <-> H2O + trans-Oct-2-enoyl-CoA  (cytosol)
   Genes: WP_000025015.1 or WP_000911292.1 or WP_000776359.1 or IGG_RS26155 or WP_000454180.1 or WP_000914181.1

87. 3-hydroxyacyl-CoA dehydrogenase (3-oxodecanoyl-CoA) (HACD4), EC 1.1.1.35
   3-Oxodecanoyl-CoA + H+ + NADH <-> (S)-3-Hydroxydecanoyl-CoA + NAD+  (cytosol)
   Genes: (IGG_RS28530 and (IGG_RS28530 or WP_000486378.1)) or (IGG_RS28530 or WP_000486378.1)

88. 3-hydroxyacyl-CoA dehydratase (3-hydroxydecanoyl-CoA) (ECOAH4), EC 4.2.1.17
   (S)-3-Hydroxydecanoyl-CoA <-> trans-Dec-2-enoyl-CoA + H2O  (cytosol)
   Genes: WP_000911292.1 or WP_000025015.1 or WP_000776359.1 or IGG_RS26155 or WP_000914181.1 or WP_000454180.1

89. 3-hydroxyacyl-CoA dehydrogenase (3-oxododecanoyl-CoA) (HACD5), EC 1.1.1.35
   3-Oxododecanoyl-CoA + H+ + NADH <-> (S)-3-Hydroxydodecanoyl-CoA + NAD+  (cytosol)
   Genes: ((IGG_RS28530 or WP_000486378.1) and IGG_RS28530) or (WP_000486378.1 or IGG_RS28530)

90. 3-hydroxyacyl-CoA dehydratase (3-hydroxydodecanoyl-CoA) (ECOAH5), EC 4.2.1.17
   (S)-3-Hydroxydodecanoyl-CoA <-> trans-Dodec-2-enoyl-CoA + H2O  (cytosol)
   Genes: IGG_RS26155 or WP_000454180.1 or WP_000914181.1 or WP_000025015.1 or WP_000911292.1 or WP_000776359.1

91. 3-hydroxyacyl-CoA dehydrogenase (3-oxotetradecanoyl-CoA) (HACD6), EC 1.1.1.35
   3-Oxotetradecanoyl-CoA + H+ + NADH <-> (S)-3-Hydroxytetradecanoyl-CoA + NAD+  (cytosol)
   Genes: ((WP_000486378.1 or IGG_RS28530) and IGG_RS28530) or (WP_000486378.1 or IGG_RS28530)

92. 3-hydroxyacyl-CoA dehydratase (3-hydroxytetradecanoyl-CoA) (ECOAH6), EC 4.2.1.17
   (S)-3-Hydroxytetradecanoyl-CoA <-> H2O + trans-Tetradec-2-enoyl-CoA  (cytosol)
   Genes: WP_000025015.1 or WP_000911292.1 or WP_000776359.1 or IGG_RS26155 or WP_000914181.1 or WP_000454180.1

93. 3-hydroxyacyl-CoA dehydrogenase (3-oxohexadecanoyl-CoA) (HACD7), EC 1.1.1.35
   3-oxopalmitoyl-CoA(4-) + H+ + NADH <-> (S)-3-Hydroxyhexadecanoyl-CoA + NAD+  (cytosol)
   Genes: ((WP_000486378.1 or IGG_RS28530) and IGG_RS28530) or (WP_000486378.1 or IGG_RS28530)

94. 3-hydroxyacyl-CoA dehydratase (3-hydroxyhexadecanoyl-CoA) (ECOAH7), EC 4.2.1.17
   (S)-3-Hydroxyhexadecanoyl-CoA <-> H2O + trans-Hexadec-2-enoyl-CoA  (cytosol)
   Genes: WP_000776359.1 or WP_000911292.1 or WP_000025015.1 or WP_000454180.1 or WP_000914181.1 or IGG_RS26155

95. 3-hydroxyadipyl-CoA dehydrogenase (NADH) (HADPCOADH3), EC 1.1.1.35
   (3S)-3-Hydroxyadipyl-CoA + NAD+ -> H+ + NADH + 3-Oxoadipyl-CoA  (cytosol)
   Genes: (IGG_RS28530 and (IGG_RS28530 or WP_000486378.1)) or (IGG_RS28530 or WP_000486378.1)

96. beta-ketoacyl-ACP synthase (KAS14), EC 2.3.1.41
   Acetyl-ACP + H+ + Malonyl-[acyl-carrier protein] -> acyl carrier protein + Acetoacetyl-ACP + CO2  (cytosol)
   Genes: IGG_RS05535 and (IGG_RS03405 or IGG_RS05540)

97. 3-oxoacyl-[acyl-carrier-protein] reductase (n-C4:0) (3OAR40), EC 1.1.1.100
   Acetoacetyl-ACP + H+ + NADPH <-> (3R)-3-Hydroxyacyl-[acyl-carrier protein] + NADP+  (cytosol)
   Genes: IGG_RS21220 or IGG_RS31760 or IGG_RS03965 or IGG_RS26675 or IGG_RS23565 or IGG_RS22730 or IGG_RS09100

98. 3-hydroxyacyl-[acyl-carrier-protein] dehydratase (n-C4:0) (3HAD40), EC 4.2.1.59
   (3R)-3-Hydroxyacyl-[acyl-carrier protein] -> But-2-enoyl-[acyl-carrier protein] + H2O  (cytosol)

99. enoyl-[acyl-carrier-protein] reductase (NADH) (n-C4:0) (EAR40x), EC 1.3.1.9
   But-2-enoyl-[acyl-carrier protein] + H+ + NADH -> Butyryl-ACP (n-C4:0ACP) + NAD+  (cytosol)
   Genes: IGG_RS05765

100. 3-oxoacyl-[acyl-carrier-protein] synthase (n-C6:0) (3OAS60), EC 2.3.1.41
   Butyryl-ACP (n-C4:0ACP) + H+ + Malonyl-[acyl-carrier protein] -> 3-Oxohexanoyl-[acyl-carrier protein] + acyl carrier protein + CO2  (cytosol)
   Genes: (IGG_RS03405 or IGG_RS05540) and IGG_RS05535

101. 3-oxoacyl-[acyl-carrier-protein] reductase (n-C6:0) (3OAR60), EC 1.1.1.100
   3-Oxohexanoyl-[acyl-carrier protein] + H+ + NADPH <-> (R)-3-Hydroxyhexanoyl-[acyl-carrier protein] + NADP+  (cytosol)
   Genes: IGG_RS22730 or IGG_RS09100 or IGG_RS26675 or IGG_RS03965 or IGG_RS23565 or IGG_RS21220 or IGG_RS31760

102. 3-hydroxyacyl-[acyl-carrier-protein] dehydratase (n-C6:0) (3HAD60), EC 4.2.1.59
   (R)-3-Hydroxyhexanoyl-[acyl-carrier protein] -> H2O + trans-Hex-2-enoyl-[acyl-carrier protein]  (cytosol)

103. enoyl-[acyl-carrier-protein] reductase (NADH) (n-C6:0) (EAR60x), EC 1.3.1.9
   H+ + NADH + trans-Hex-2-enoyl-[acyl-carrier protein] -> Hexanoyl-ACP (n-C6:0ACP) + NAD+  (cytosol)
   Genes: IGG_RS05765

104. 3-oxoacyl-[acyl-carrier-protein] synthase (n-C8:0) (3OAS80), EC 2.3.1.41
   H+ + Hexanoyl-ACP (n-C6:0ACP) + Malonyl-[acyl-carrier protein] -> 3-Oxooctanoyl-[acyl-carrier protein] + acyl carrier protein + CO2  (cytosol)
   Genes: IGG_RS05535 and (IGG_RS03405 or IGG_RS05540)

105. 3-oxoacyl-[acyl-carrier-protein] reductase (n-C8:0) (3OAR80), EC 1.1.1.100
   3-Oxooctanoyl-[acyl-carrier protein] + H+ + NADPH <-> (R)-3-Hydroxyoctanoyl-[acyl-carrier protein] + NADP+  (cytosol)
   Genes: IGG_RS22730 or IGG_RS09100 or IGG_RS03965 or IGG_RS26675 or IGG_RS23565 or IGG_RS21220 or IGG_RS31760

106. 3-hydroxyacyl-[acyl-carrier-protein] dehydratase (n-C8:0) (3HAD80), EC 4.2.1.59
   (R)-3-Hydroxyoctanoyl-[acyl-carrier protein] -> H2O + trans-Oct-2-enoyl-[acyl-carrier protein]  (cytosol)

107. enoyl-[acyl-carrier-protein] reductase (NADH) (n-C8:0) (EAR80x), EC 1.3.1.9
   H+ + NADH + trans-Oct-2-enoyl-[acyl-carrier protein] -> NAD+ + Octanoyl-ACP (n-C8:0ACP)  (cytosol)
   Genes: IGG_RS05765

108. 3-oxoacyl-[acyl-carrier-protein] synthase (n-C10:0) (3OAS100), EC 2.3.1.41
   H+ + Malonyl-[acyl-carrier protein] + Octanoyl-ACP (n-C8:0ACP) -> 3-Oxodecanoyl-[acyl-carrier protein] + acyl carrier protein + CO2  (cytosol)
   Genes: (IGG_RS03405 or IGG_RS05540) and IGG_RS05535

109. 3-oxoacyl-[acyl-carrier-protein] reductase (n-C10:0) (3OAR100), EC 1.1.1.100
   3-Oxodecanoyl-[acyl-carrier protein] + H+ + NADPH <-> (R)-3-Hydroxydecanoyl-[acyl-carrier protein] + NADP+  (cytosol)
   Genes: IGG_RS21220 or IGG_RS31760 or IGG_RS22730 or IGG_RS09100 or IGG_RS26675 or IGG_RS23565 or IGG_RS03965

110. 3-hydroxyacyl-[acyl-carrier-protein] dehydratase (n-C10:0) (3HAD100), EC 4.2.1.59
   (R)-3-Hydroxydecanoyl-[acyl-carrier protein] -> H2O + trans-Dec-2-enoyl-[acyl-carrier protein]  (cytosol)

111. enoyl-[acyl-carrier-protein] reductase (NADH) (n-C10:0) (EAR100x), EC 1.3.1.9
   H+ + NADH + trans-Dec-2-enoyl-[acyl-carrier protein] -> Decanoyl-ACP (n-C10:0ACP) + NAD+  (cytosol)
   Genes: IGG_RS05765

112. 3-oxoacyl-[acyl-carrier-protein] synthase (n-C12:0) (3OAS120), EC 2.3.1.41
   Decanoyl-ACP (n-C10:0ACP) + H+ + Malonyl-[acyl-carrier protein] -> 3-Oxododecanoyl-[acyl-carrier protein] + acyl carrier protein + CO2  (cytosol)
   Genes: (IGG_RS03405 or IGG_RS05540) and IGG_RS05535

113. 3-oxoacyl-[acyl-carrier-protein] reductase (n-C12:0) (3OAR120), EC 1.1.1.100
   3-Oxododecanoyl-[acyl-carrier protein] + H+ + NADPH <-> (R)-3-Hydroxydodecanoyl-[acyl-carrier protein] + NADP+  (cytosol)
   Genes: IGG_RS31760 or IGG_RS21220 or IGG_RS26675 or IGG_RS03965 or IGG_RS23565 or IGG_RS09100 or IGG_RS22730

114. 3-hydroxyacyl-[acyl-carrier-protein] dehydratase (n-C12:0) (3HAD120), EC 4.2.1.59
   (R)-3-Hydroxydodecanoyl-[acyl-carrier protein] -> H2O + trans-Dodec-2-enoyl-[acyl-carrier protein]  (cytosol)

115. enoyl-[acyl-carrier-protein] reductase (NADH) (n-C12:0) (EAR120x), EC 1.3.1.9
   H+ + NADH + trans-Dodec-2-enoyl-[acyl-carrier protein] -> Dodecanoyl-ACP (n-C12:0ACP) + NAD+  (cytosol)
   Genes: IGG_RS05765

116. 3-oxoacyl-[acyl-carrier-protein] synthase (n-C14:0) (3OAS140), EC 2.3.1.41
   Dodecanoyl-ACP (n-C12:0ACP) + H+ + Malonyl-[acyl-carrier protein] -> 3-Oxotetradecanoyl-[acyl-carrier protein] + acyl carrier protein + CO2  (cytosol)
   Genes: IGG_RS05535 and (IGG_RS05540 or IGG_RS03405)

117. 3-oxoacyl-[acyl-carrier-protein] reductase (n-C14:0) (3OAR140), EC 1.1.1.100
   3-Oxotetradecanoyl-[acyl-carrier protein] + H+ + NADPH <-> (R)-3-Hydroxytetradecanoyl-[acyl-carrier protein] + NADP+  (cytosol)
   Genes: IGG_RS26675 or IGG_RS23565 or IGG_RS03965 or IGG_RS22730 or IGG_RS09100 or IGG_RS31760 or IGG_RS21220

118. 3-hydroxyacyl-[acyl-carrier-protein] dehydratase (n-C14:0) (3HAD140), EC 4.2.1.59
   (R)-3-Hydroxytetradecanoyl-[acyl-carrier protein] -> H2O + trans-Tetradec-2-enoyl-[acyl-carrier protein]  (cytosol)

119. enoyl-[acyl-carrier-protein] reductase (NADH) (n-C14:0) (EAR140x), EC 1.3.1.9
   H+ + NADH + trans-Tetradec-2-enoyl-[acyl-carrier protein] -> Myristoyl-ACP (n-C14:0ACP) + NAD+  (cytosol)
   Genes: IGG_RS05765

120. 3-oxoacyl-[acyl-carrier-protein] synthase (n-C16:0) (3OAS160), EC 2.3.1.41
   H+ + Malonyl-[acyl-carrier protein] + Myristoyl-ACP (n-C14:0ACP) -> 3-Oxohexadecanoyl-[acyl-carrier protein] + acyl carrier protein + CO2  (cytosol)
   Genes: (IGG_RS05540 or IGG_RS03405) and IGG_RS05535

121. 3-oxoacyl-[acyl-carrier-protein] reductase (n-C16:0) (3OAR160), EC 1.1.1.100
   3-Oxohexadecanoyl-[acyl-carrier protein] + H+ + NADPH <-> R-3-hydroxypalmitoyl-[acyl-carrier protein] + NADP+  (cytosol)
   Genes: IGG_RS23565 or IGG_RS26675 or IGG_RS03965 or IGG_RS09100 or IGG_RS22730 or IGG_RS21220 or IGG_RS31760

122. 3-hydroxyacyl-[acyl-carrier-protein] dehydratase (n-C16:0) (3HAD160), EC 4.2.1.59
   R-3-hydroxypalmitoyl-[acyl-carrier protein] -> H2O + trans-Hexadec-2-enoyl-[acyl-carrier protein]  (cytosol)

123. enoyl-[acyl-carrier-protein] reductase (NADH) (n-C16:0) (EAR160x), EC 1.3.1.9
   H+ + NADH + trans-Hexadec-2-enoyl-[acyl-carrier protein] -> NAD+ + Palmitoyl-ACP (n-C16:0ACP)  (cytosol)
   Genes: IGG_RS05765

124. 3-oxoacyl-[acyl-carrier-protein] synthase (n-C18:0) (3OAS180), EC 2.3.1.41
   H+ + Malonyl-[acyl-carrier protein] + Palmitoyl-ACP (n-C16:0ACP) -> 3-Oxooctadecanoyl-[acyl-carrier protein] + acyl carrier protein + CO2  (cytosol)
   Genes: IGG_RS05535 and (IGG_RS03405 or IGG_RS05540)

125. 3-oxoacyl-[acyl-carrier-protein] reductase (n-C18:0) (3OAR180), EC 1.1.1.100
   3-Oxooctadecanoyl-[acyl-carrier protein] + H+ + NADPH <-> (R)-3-Hydroxyoctadecanoyl-[acyl-carrier protein] + NADP+  (cytosol)
   Genes: IGG_RS23565 or IGG_RS26675 or IGG_RS03965 or IGG_RS22730 or IGG_RS09100 or IGG_RS31760 or IGG_RS21220

126. 3-hydroxyacyl-[acyl-carrier-protein] dehydratase (n-C18:0) (3HAD180), EC 4.2.1.59
   (R)-3-Hydroxyoctadecanoyl-[acyl-carrier protein] -> H2O + trans-octadec-2-enoyl-[acyl-carrier protein]  (cytosol)

127. enoyl-[acyl-carrier-protein] reductase (NADH) (n-C18:0) (EAR180x), EC 1.3.1.9
   H+ + NADH + trans-octadec-2-enoyl-[acyl-carrier protein] -> NAD+ + Octadecanoyl-ACP (n-C18:0ACP)  (cytosol)
   Genes: IGG_RS05765